Cardiolipin Biosynthesis CL(i-13:0/18:2(9Z,11Z)/a-21:0/i-21:0) (SMP0055025, PW055933)

Organism: Homo sapiens
Category: Disease

Steps:
1. NADH + Dihydroxyacetone phosphate + Hydrogen Ion => NAD + Glycerol 3-phosphate; catalysed by Glycerol-3-phosphate dehydrogenase [NAD(+)], cytoplasmic (GPD1)
2. Isotridecanoyl-CoA + Glycerol 3-phosphate => Coenzyme A + LPA(i-13:0/0:0); catalysed by Glycerol-3-phosphate acyltransferase 1, mitochondrial (GPAM)
3. LPA(i-13:0/0:0) + (9Z,11Z)-Octadecadienoyl-CoA => PA(i-13:0/18:2(9Z,11Z)) + Coenzyme A; catalysed by 1-acyl-sn-glycerol-3-phosphate acyltransferase epsilon (AGPAT5)
4. PA(i-13:0/18:2(9Z,11Z)) + Cytidine triphosphate => CDP-DG(i-13:0/18:2(9Z,11Z)) + Pyrophosphate; catalysed by Phosphatidate cytidylyltransferase 2 (CDS2); EC 2.7.7.41
5. CDP-DG(i-13:0/18:2(9Z,11Z)) + Glycerol 3-phosphate => Cytidine monophosphate + PGP(i-13:0/18:2(9Z,11Z)); catalysed by CDP-diacylglycerol--glycerol-3-phosphate 3-phosphatidyltransferase, mitochondrial (PGS1); EC 2.7.8.5
6. Water + PGP(i-13:0/18:2(9Z,11Z)) => PG(i-13:0/18:2(9Z,11Z)) + Phosphate; catalysed by Phosphatidylglycerophosphatase and protein-tyrosine phosphatase 1 (PTPMT1)
7. CDP-DG(a-21:0/i-21:0) + PG(i-13:0/18:2(9Z,11Z)) => Cytidine monophosphate + CL(i-13:0/18:2(9Z,11Z)/a-21:0/i-21:0); catalysed by Cardiolipin synthase (CRLS1)

Linked pathways:
Glycolysis via Dihydroxyacetone phosphate

Proteins:
Phosphatidate cytidylyltransferase 2 (CDS2, O95674); Cardiolipin synthase (CRLS1, Q9UJA2); CDP-diacylglycerol--glycerol-3-phosphate 3-phosphatidyltransferase, mitochondrial (PGS1, Q32NB8); Glycerol-3-phosphate acyltransferase 1, mitochondrial (GPAM, Q9HCL2); Glycerol-3-phosphate dehydrogenase [NAD(+)], cytoplasmic (GPD1, P21695); Phosphatidylglycerophosphatase and protein-tyrosine phosphatase 1 (PTPMT1, Q8WUK0); 1-acyl-sn-glycerol-3-phosphate acyltransferase epsilon (AGPAT5, Q9NUQ2)

Metabolites:
(9Z,11Z)-Octadecadienoyl-CoA; CDP-DG(a-21:0/i-21:0); CDP-DG(i-13:0/18:2(9Z,11Z)); CL(i-13:0/18:2(9Z,11Z)/a-21:0/i-21:0); Coenzyme A; Cytidine monophosphate; Cytidine triphosphate; Dihydroxyacetone phosphate; Glycerol 3-phosphate; Hydrogen Ion; Isotridecanoyl-CoA; LPA(i-13:0/0:0); NAD; NADH; PA(i-13:0/18:2(9Z,11Z)); PG(i-13:0/18:2(9Z,11Z)); PGP(i-13:0/18:2(9Z,11Z)); Phosphate; Pyrophosphate; Water

Description:
Cardiolipin (CL) is an important component of the inner mitochondrial membrane where it constitutes about 20% of the total lipid composition. It is essential for the optimal function of numerous enzymes that are involved in mitochondrial energy metabolism. (Wikipedia) Cardiolipin biosynthesis occurs mainly in the mitochondria, but there also exists an alternative synthesis route for CDP-diacylglycerol that takes place in the endoplasmic reticulum. This second route may supplement this pathway. All membrane-localized enzymes are coloured dark green in the image. First, dihydroxyacetone phosphate (or glycerone phosphate) from glycolysis is used by the cytosolic enzyme glycerol-3-phosphate dehydrogenase [NAD(+)] to synthesize sn-glycerol 3-phosphate. Second, the mitochondrial outer membrane enzyme glycerol-3-phosphate acyltransferase esterifies an acyl-group to the sn-1 position of sn-glycerol 3-phosphate to form 1-acyl-sn-glycerol 3-phosphate (lysophosphatidic acid or LPA). Third, the enzyme 1-acyl-sn-glycerol-3-phosphate acyltransferase converts LPA into phosphatidic acid (PA or 1,2-diacyl-sn-glycerol 3-phosphate) by esterifying an acyl-group to the sn-2 position of the glycerol backbone. PA is then transferred to the inner mitochondrial membrane to continue cardiolipin synthesis. Fourth, magnesium-dependent phosphatidate cytidylyltransferase catalyzes the conversion of PA into CDP-diacylglycerol. Fifth, CDP-diacylglycerol--glycerol-3-phosphate 3-phosphatidyltransferase synthesizes phosphatidylglycerophosphate (PGP). Sixth, phosphatidylglycerophosphatase and protein-tyrosine phosphatase dephosphorylates PGP to form phosphatidylglycerol (PG). Last, cardiolipin synthase catalyzes the synthesis of cardiolipin by transferring a phosphatidyl group from a second CDP-diacylglycerol to PG. It requires a divalent metal cation cofactor. Newly synthesized cardiolipins undergo remodeling, a process carried out by the enzyme tafazzin. A mutated tafazzin gene disrupts this post-synthetic remodeling and causes Barth syndrome (BTHS), an X-linked human disease (PMID: 16973164). BTHS patients seem to lack acyl specificity and consequently, many potential cardiolipin species can exist (PMID: 16226238).

References:
PMID 16678169, PMID 21173190, PMID 22409430, PMID 18238778, PMID 16460752, PMID 24549054, PMID 7772607, PMID 14702039, PMID 17974005